Aspartate Metabolism (PW396550)

Organism: Escherichia coli W
Category: Metabolic
Propagated by homology from PW000787

Description:
Aspartate is synthesized from and broken down to oxaloacetate, a TCA cycle intermediate, via a reversible transamination reaction with glutamate. This reaction is catalyzed by the aminotransferase AspC or TyrB. Aspartate is a component of proteins and is involved in many biosyntheses pathways like NAD biosynthesis and beta-alanine metabolism. Aspartate can also be synthesized from fumaric acid through an aspartate ammonia lyase. Aspartate also participates in the synthesis of L-asparagine through two different methods, either through aspartate ammonia ligase or asparagine synthetase B. Aspartate is also a precursor of fumaric acid. Again it has two possible ways of synthesizing it. First set of reactions follows an adenylo succinate synthetase that yields adenylsuccinic acid and then adenylosuccinate lyase in turns leads to fumaric acid. The second way is through argininosuccinate synthase that yields argininosuccinic acid and then argininosuccinate lyase in turns leads to fumaric acid.